KBase model GCF_001454945.1: genome-scale metabolic model of Intestinimonas butyriciproducens

The model has 1029 reactions, 1008 metabolites and 694 genes. Metabolites by compartment: cytosol 928, extracellular space 80.
The model file names no subsystems; reactions are grouped by the subsystem or pathway that their identifiers have in BiGG, VMH, KEGG or MetaCyc, so a group may be only a fragment of its pathway.

Subsystems (reactions, genes):
- Reactions with no subsystem: 222, 182
- Exchange and demand reactions: 82, 0
- Glycerophospholipid metabolism: 78, 14
- Pyrimidine metabolism: 53, 40
- Transport: 52, 58
- Purine metabolism: 50, 35
- Porphyrin and chlorophyll metabolism: 35, 23
- Transport, Inner Membrane: 24, 40
- Fatty acid biosynthesis: 20, 12
- Phenylalanine, tyrosine and tryptophan biosynthesis: 19, 19
- Fatty acid elongation: 17, 14
- Glycine, serine and threonine metabolism: 17, 23
- Arginine and proline metabolism: 15, 14
- Glycolysis / Gluconeogenesis: 15, 16
- Amino sugar and nucleotide sugar metabolism: 14, 19
- Cysteine and methionine metabolism: 13, 15
- Nicotinate and nicotinamide metabolism: 12, 7
- Ubiquinone and other terpenoid-quinone biosynthesis: 12, 6
- Pantothenate and CoA biosynthesis: 11, 9
- Histidine metabolism: 11, 12
- Alanine, aspartate and glutamate metabolism: 11, 17
- Terpenoid backbone biosynthesis: 10, 8
- Pentose phosphate pathway: 10, 18
- Pentose and glucuronate interconversions: 9, 11
- Riboflavin metabolism: 9, 1
- One carbon pool by folate: 8, 6
- Starch and sucrose metabolism: 8, 6
- Valine, leucine and isoleucine biosynthesis: 8, 7
- Valine, leucine and isoleucine degradation: 8, 16
- Peptidoglycan biosynthesis: 7, 4
- Vitamin B6 metabolism: 7, 5
- Inorganic Ion Transport and Metabolism: 7, 13
- Lysine biosynthesis: 7, 5
- Pyruvate metabolism: 7, 6
- Butanoate metabolism: 7, 11
- Glyoxylate and dicarboxylate metabolism: 6, 13
- Cofactor and Prosthetic Group Biosynthesis: 6, 7
- Lysine degradation: 6, 18
- Folate biosynthesis: 6, 2
- Propanoate metabolism: 5, 10
- Galactose metabolism: 5, 9
- Thiamine metabolism: 5, 2
- Citrate cycle (TCA cycle): 4, 6
- Glycerolipid metabolism: 4, 6
- Fatty Acid Degradation: 4, 14
- beta-Alanine metabolism: 4, 7
- Streptomycin biosynthesis: 3, 3
- Methane metabolism: 3, 4
- Alternate Carbon Metabolism: 3, 4
- Fructose and mannose metabolism: 3, 2
- Phenylalanine metabolism: 3, 6
- D-Glutamine and D-glutamate metabolism: 3, 3
- Transport, extracellular: 3, 3
- Benzoate degradation: 2, 7
- Taurine and hypotaurine metabolism: 2, 3
- Carbon fixation in photosynthetic organisms: 2, 4
- Tyrosine metabolism: 2, 1
- Glutathione metabolism: 2, 5
- adenosylcobalamin biosynthesis II (aerobic): 2, 1
- D-Alanine metabolism: 2, 3
- Synthesis and degradation of ketone bodies: 2, 8
- long-chain fatty acid activation: 2, 2
- Valine, leucine, and isoleucine metabolism: 2, 2
- Ascorbate and aldarate metabolism: 2, 0
- superpathway of chorismate metabolism: 2, 0
- S-adenosyl-L-methionine cycle I: 1, 1
- superpathway of (Kdo)2-lipid A biosynthesis: 1, 1
- (aminomethyl)phosphonate degradation: 1, 1
- Cysteine Metabolism: 1, 2
- Transport, Vacuolar: 1, 0
- Purine and Pyrimidine Biosynthesis: 1, 2
- Naphthalene degradation: 1, 3
- poly(ribitol phosphate) wall teichoic acid biosynthesis I (B. subtilis): 1, 1
- Cyanoamino acid metabolism: 1, 1
- Teichoic acid biosynthesis: 1, 1
- superpathway of phospholipid biosynthesis I (bacteria): 1, 3
- Peptidoglycan Metabolism: 1, 1
- Lipoic acid metabolism: 1, 1
- superoxide radicals degradation: 1, 1
- rubber biosynthesis: 1, 1
- Oxidative Phosphorylation: 1, 1
- ophiobolin F biosynthesis: 1, 1
- enterobacterial common antigen biosynthesis: 1, 1
- Quinone Biosynthesis: 1, 1
- Selenocompound metabolism: 1, 1
- Channel-type facilitator: 1, 4
- Nucleotide Metabolism: 1, 1
- Aminobenzoate degradation: 1, 1
- superpathway of histidine, purine, and pyrimidine biosynthesis: 1, 2
- sedoheptulose bisphosphate bypass: 1, 2
- Fatty acid activation: 1, 2
- Xylene degradation: 1, 1
- Cofactor Metabolism: 1, 0
- Central Metabolism: 1, 0
- Citric Acid Cycle: 1, 0
- Nitrogen metabolism: 1, 0
- L-isoleucine degradation I: 1, 0
- L-lysine biosynthesis I: 1, 0
- L-leucine degradation I: 1, 0

Biomass reaction GramPositiveBiomass auto biomass: 41.2914 ATP + 0.00793966 NAD + 0.00793966 NADP + 0.00793966 CoA + 0.00793966 FAD + 0.00793966 Pyridoxal phosphate + 0.00793966 S-Adenosyl-L-methionine + 0.261005 L-Glutamate + 0.00793966 Heme + 0.00793966 Mn2+ + 0.409331 Glycine + 0.00793966 Zn2+ + 0.267561 L-Alanine + 0.0424026 GTP + 0.323695 L-Lysine + 0.148326 L-Aspartate + 0.00793966 GSH + 0.00793966 Sulfate + 0.193398 L-Arginine + 0.0261242 CTP + 0.261005 L-Glutamine + 0.216753 L-Serine + 0.00793966 TPP + 0.00793966 Cu2+ + 0.113498 L-Methionine + 0.0282247 UTP + 0.00793966 Ca2+ + 0.0544956 L-Tryptophan + 0.176189 L-Phenylalanine + 41.257 H+ + 0.11104 L-Tyrosine + 0.056954 L-Cysteine + 0.00793966 Tetrahydrofolate + 0.00793966 Cl- + 0.34746 L-Leucine + 0.0109902 dATP + 0.00793966 Putrescine + 0.0819482 L-Histidine + 0.161028 L-Proline + 0.148326 L-Asparagine + 0.00793966 Co2+ + 0.307716 L-Valine + 0.186842 L-Threonine + 0.00793966 Calomide + 0.00793966 10-Formyltetrahydrofolate + 0.00793966 K+ + 0.00793966 Riboflavin + 0.0158807 dGTP + 0.00793966 Mg + 0.00793966 Spermidine + 0.270429 L-Isoleucine + 0.00793966 5-Methyltetrahydrofolate + 0.0158807 dCTP + 0.0109902 TTP + 0.00793966 Siroheme + 0.00180606 Bactoprenyl diphosphate + 0.00793966 Fe2+ + 0.00793966 fe3 + 0.00180606 tcam + 0.00793966 ACP + 0.00793966 2-Demethylmenaquinone 8 + 0.00793966 Menaquinone 8 + 0.00858713 phosphatidylethanolamine dioctadecanoyl + 0.00858713 Phosphatidylglycerol dioctadecanoyl + 0.00793966 Ubiquinone-8 + 0.00180606 Peptidoglycan polymer (n subunits) + 0.00180606 glycerol teichoic acid (n=45), linked, unsubstituted + 0.00180606 glycerol teichoic acid (n=45), linked, D-ala substituted + 0.00180606 glycerol teichoic acid (n=45), linked, glucose substituted + 0.00858713 Diisoheptadecanoylphosphatidylethanolamine + 0.00858713 Dianteisoheptadecanoylphosphatidylethanolamine + 0.00858713 Diisoheptadecanoylphosphatidylglycerol + 0.00858713 Dianteisoheptadecanoylphosphatidylglycerol + 0.00180606 Stearoyllipoteichoic acid (n=24), linked, unsubstituted + 0.00180606 Isoheptadecanoyllipoteichoic acid (n=24), linked, unsubstituted + 0.00180606 Anteisoheptadecanoyllipoteichoic acid (n=24), linked, unsubstituted + 0.00180606 Stearoyllipoteichoic acid (n=24), linked, glucose substituted + 0.00180606 Isoheptadecanoyllipoteichoic acid (n=24), linked, glucose substituted + 0.00180606 Anteisoheptadecanoyllipoteichoic acid (n=24), linked, glucose substituted + 0.00180606 Stearoyllipoteichoic acid (n=24), linked, N-acetyl-D-glucosamine + 0.00180606 Isoheptadecanoyllipoteichoic acid (n=24), linked, N-acetyl-D-glucosamine + 0.00180606 Anteisoheptadecanoyllipoteichoic acid (n=24), linked, N-acetyl-D-glucosamine + 0.00180606 Stearoyllipoteichoic acid (n=24), linked, D-alanine substituted + 0.00180606 Isoheptadecanoyllipoteichoic acid (n=24), linked, D-alanine substituted + 0.00180606 Anteisoheptadecanoyllipoteichoic acid (n=24), linked, D-alanine substituted + 0.00858713 Stearoylcardiolipin (B. subtilis) + 0.00858713 Isoheptadecanoylcardiolipin (B. subtilis) + 0.00858713 Anteisoheptadecanoylcardiolipin (B. subtilis) + Protein biosynthesis + DNA replication + RNA transcription => 45.354 H2O + 41.257 ADP + 41.2491 Phosphate + 0.184888 PPi + 0.00793966 Dimethylbenzimidazole + 0.00793966 Cobinamide + Biomass + 0.00793966 apo-ACP + 0.00722423 Peptidoglycan polymer (n-1 subunits)